Ubiquinone and other terpenoid-quinone biosynthesis in Helicobacter pylori NQ4191
Subsystem of AGORA2 Helicobacter pylori NQ4191, a genome-scale metabolic model of Helicobacter pylori NQ4191, version 2.01. It holds 19 reactions and 8 genes.
Reactions are grouped by the subsystem they have in other AGORA2 strains.

1. S-adenosylmethione:2-demthylmenaquinone methyltransferase (menaquinone 8) (AMMQT8r)
   2-Demethylmenaquinone 8 + S-Adenosyl-L-methionine <-> S-Adenosyl-L-homocysteine + H+ + Menaquinone 8  (cytoplasm)
   Genes: 981221.3.794.peg

2. Chorismate dehydratase (CHDHR)
   chorismate -> 3-[(1-Carboxyvinyl)oxy]benzoate + H2O  (cytoplasm)
   Genes: 981221.3.440.peg

3. Aminodeoxyfutalosine synthase (ADXFTSNT)
   3-[(1-Carboxyvinyl)oxy]benzoate + S-Adenosyl-L-methionine + H2O -> 6-Amino-6-deoxyfutalosine + Bicarbonate + L-methionine  (cytoplasm)
   Genes: 981221.3.279.peg

4. Aminodeoxyfutalosine deaminase (ADXFTDA)
   6-Amino-6-deoxyfutalosine + H2O -> Futalosinate + Ammonium  (cytoplasm)
   Genes: 981221.3.1398.peg

5. Futalosine hydrolase (FTHD)
   Futalosinate + H2O -> Dehypoxanthine futalosinate + Hypoxanthine  (cytoplasm)
   Genes: 981221.3.1398.peg

6. Dehypoxanthine futalosine:S-adenosyl-L-methionine oxidoreductase (cyclizing) (DXFTOR)
   S-Adenosyl-L-methionine + Dehypoxanthine futalosinate -> Cyclic dehypoxanthine futalosine + 5-Deoxyadenosine + H+ + L-methionine  (cytoplasm)
   Genes: 981221.3.277.peg

7. 1,4-dihydroxy-6-naphthoate synthase (predicted reaction) (DH6NPHS)
   Cyclic dehypoxanthine futalosine -> 1,4-dihydroxy-6-naphthoate + D-Glyceraldehyde  (cytoplasm)
   Genes: 981221.3.1029.peg

8. 1,4-dihydroxy-6-naphthoate octaprenyltransferase (predicted reaction) (DH6NAOT4)
   1,4-dihydroxy-6-naphthoate + H+ + all-trans-Octaprenyl diphosphate -> 2-Demethylmenaquinol 8 + CO2 + Diphosphate  (cytoplasm)
   Genes: 981221.3.638.peg or 981221.3.714.peg

9. S-adenosylmethione:2-demthylmenaquinole methyltransferase (menaquinone 8) (AMMQLT8), EC 2.1.1.163
   2-Demethylmenaquinol 8 + S-Adenosyl-L-methionine -> S-Adenosyl-L-homocysteine + H+ + Menaquinol 8  (cytoplasm)

10. Aminodeoxyfutalosine nucleosidase (ADXFTNS)
   6-Amino-6-deoxyfutalosine + H2O -> Adenine + Dehypoxanthine futalosinate + H+  (cytoplasm)
   Genes: 981221.3.1398.peg

11. Chorismate pyruvate lyase (CHRPL), EC 4.1.3.40
   chorismate -> 4-hydroxybenzoate + Pyruvate  (cytoplasm)

12. Hydroxybenzoate octaprenyltransferase (HBZOPT), EC 2.5.1.39
   4-hydroxybenzoate + all-trans-Octaprenyl diphosphate -> 3-Octaprenyl-4-hydroxybenzoate + Diphosphate  (cytoplasm)

13. Octaprenyl-hydroxybenzoate decarboxylase (OPHBDC), EC 4.1.1.-
   3-Octaprenyl-4-hydroxybenzoate + H+ -> 2-Octaprenylphenol + CO2  (cytoplasm)

14. 2-Octaprenylphenol hydroxylase (anaerobic) (OPHHX3)
   2-Octaprenylphenol + 2 ATP + 3 H2O + NAD+ -> 2-Octaprenyl-6-hydroxyphenol + 2 ADP + 3 H+ + NADH + 2 phosphate  (cytoplasm)

15. 2-octaprenyl-6-hydroxyphenol methylase (OHPHM), EC 2.1.1.222, 2.1.1.64
   2-Octaprenyl-6-hydroxyphenol + S-Adenosyl-L-methionine -> 2-Octaprenyl-6-methoxyphenol + S-Adenosyl-L-homocysteine + H+  (cytoplasm)

16. 2-octaprenyl-6-methoxyphenol hydroxylase (anaerobic) (OMPHHX3), EC 1.14.13.-
   2-Octaprenyl-6-methoxyphenol + 2 ATP + 3 H2O + NAD+ -> 2-Octaprenyl-6-methoxy-1,4-benzoquinol + 2 ADP + 3 H+ + NADH + 2 phosphate  (cytoplasm)

17. 2-Octaprenyl-6-methoxy-benzoquinol methylase (OMBZLM), EC 2.1.1.201
   2-Octaprenyl-6-methoxy-1,4-benzoquinol + S-Adenosyl-L-methionine -> 2-Octaprenyl-3-methyl-6-methoxy- 1,4-benzoquinol + S-Adenosyl-L-homocysteine + H+  (cytoplasm)

18. 2-Octaprenyl-3-methyl-6-methoxy-1,4-benzoquinol hydroxylase (anaerobic) (OMMBLHX3), EC 1.14.13.-
   2-Octaprenyl-3-methyl-6-methoxy- 1,4-benzoquinol + 2 ATP + 3 H2O + NAD+ -> 2-Octaprenyl-3-methyl-5-hydroxy-6-methoxy-1,4-benzoquinol + 2 ADP + 3 H+ + NADH + 2 phosphate  (cytoplasm)

19. 3-Dimethylubiquinonol 3-methyltransferase (DMQMT), EC 2.1.1.64
   2-Octaprenyl-3-methyl-5-hydroxy-6-methoxy-1,4-benzoquinol + S-Adenosyl-L-methionine -> S-Adenosyl-L-homocysteine + H+ + Ubiquinol-8  (cytoplasm)